Carbon fixation in photosynthetic organisms - Thermosipho sp. 1063
KEGG pathway thp00710
Organism: Thermosipho sp. 1063 (Prokaryotes > Bacteria > Thermotogota > Thermosipho)
The steps and any description are KEGG's general ones. This genome's genes are matched to them by orthology.
Class: Metabolism > Energy metabolism

Reductive pentose phosphate cycle (Calvin cycle) (module M00165, partly present):
(1) CO2 + D-Ribulose 1,5-bisphosphate => 3-Phospho-D-glycerate. Reaction R00024. No gene is listed for this step.
(2) 3-Phospho-D-glycerate => 3-Phospho-D-glyceroyl phosphate. ATP + 3-Phospho-D-glycerate <=> ADP + 3-Phospho-D-glyceroyl phosphate (R01512, EC 2.7.2.3). Catalysed by phosphoglycerate kinase: pgk (BG95_07090).
(3) 3-Phospho-D-glyceroyl phosphate => D-Glyceraldehyde 3-phosphate. D-Glyceraldehyde 3-phosphate + Orthophosphate + NAD+ <=> 3-Phospho-D-glyceroyl phosphate + NADH + H+ (R01061, EC 1.2.1.12). Catalysed by glyceraldehyde 3-phosphate dehydrogenase (phosphorylating): BG95_07095.
(4) D-Glyceraldehyde 3-phosphate <=> Glycerone phosphate (R01015, EC 5.3.1.1). Catalysed by triosephosphate isomerase (TIM): pgk.
(5) D-Glyceraldehyde 3-phosphate + Glycerone phosphate => D-Fructose 1,6-bisphosphate. D-Fructose 1,6-bisphosphate <=> Glycerone phosphate + D-Glyceraldehyde 3-phosphate (R01068, EC 4.1.2.13). Catalysed by fructose-bisphosphate aldolase, class II: kbaY (BG95_07125).
(6) D-Fructose 1,6-bisphosphate => D-Fructose 6-phosphate. D-Fructose 1,6-bisphosphate + H2O <=> D-Fructose 6-phosphate + Orthophosphate (R00762, EC 3.1.3.11). Catalysed by fructose-1,6-bisphosphatase II: BG95_05090.
(7) D-Fructose 6-phosphate + D-Glyceraldehyde 3-phosphate <=> D-Erythrose 4-phosphate + D-Xylulose 5-phosphate (R01067, EC 2.2.1.1). Catalysed by transketolase: BG95_00210.
(8) D-Erythrose 4-phosphate + Glycerone phosphate => Sedoheptulose 1,7-bisphosphate. Sedoheptulose 1,7-bisphosphate <=> Glycerone phosphate + D-Erythrose 4-phosphate (R01829, EC 4.1.2.13). Catalysed by fructose-bisphosphate aldolase, class II: kbaY.
(9) From the product of step 7: D-Erythrose 4-phosphate + D-Fructose 6-phosphate => Sedoheptulose 7-phosphate + D-Glyceraldehyde 3-phosphate. Sedoheptulose 7-phosphate + D-Glyceraldehyde 3-phosphate <=> D-Erythrose 4-phosphate + D-Fructose 6-phosphate (R08575, EC 2.2.1.2). Catalysed by transaldolase: BG95_08795.
(10) From the product of step 8: Sedoheptulose 1,7-bisphosphate => Sedoheptulose 7-phosphate. Reaction R01845. No gene is listed for this step.
(11) Sedoheptulose 7-phosphate + D-Glyceraldehyde 3-phosphate <=> D-Ribose 5-phosphate + D-Xylulose 5-phosphate (R01641, EC 2.2.1.1). Catalysed by transketolase: BG95_00210.
(12) D-Ribose 5-phosphate <=> D-Ribulose 5-phosphate (R01056, EC 5.3.1.6). Catalysed by ribose 5-phosphate isomerase B: BG95_06715.
(13) From the product of step 11: D-Xylulose 5-phosphate => D-Ribulose 5-phosphate. D-Ribulose 5-phosphate <=> D-Xylulose 5-phosphate (R01529, EC 5.1.3.1). Catalysed by ribulose-phosphate 3-epimerase: BG95_08150.
(14) D-Ribulose 5-phosphate => D-Ribulose 1,5-bisphosphate. Reaction R01523. No gene is listed for this step.

Further reactions:
- Pyruvate => Phosphoenolpyruvate. ATP + Pyruvate + Orthophosphate <=> AMP + Phosphoenolpyruvate + Diphosphate (R00206, EC 2.7.9.1). Catalysed by pyruvate, orthophosphate dikinase: BG95_01945.
- Oxaloacetate => Phosphoenolpyruvate. ATP + Oxaloacetate <=> ADP + Phosphoenolpyruvate + CO2 (R00341, EC 4.1.1.49). Catalysed by phosphoenolpyruvate carboxykinase (ATP): BG95_07010.
